Cysteine and methionine metabolism in Fusobacterium polymorphum
Subsystem of 76857.9 (emmamglass/Bacterial_Pathogens_GENRE_Database), a genome-scale metabolic model of Fusobacterium polymorphum. It holds 25 reactions and 29 genes.
The model file names no subsystems; reactions are grouped by the subsystem or pathway that their identifiers have in BiGG, VMH, KEGG or MetaCyc, so a group may be only a fragment of its pathway.
Gene identifiers with a prefix, such as fhw:RN87_09120, appear to be sequence matches in KEGG and can belong to other species.

1. L-Cystine L-Cysteine-Lyase (Deaminating), EC 4.4.1.1, 4.4.1.8
   L-Cystine + H2O <-> Thiocysteine + NH3 + Pyruvate  (cytosol)
   Genes: fhw:RN87_09120 or fhw:RN87_09085 or fnc:HMPREF0946_00231

2. 5'-methylthioadenosine nucleosidase, EC 3.2.2.16, 3.2.2.9
   5-Methylthioadenosine + H2O <-> 5-Methylthio-D-ribose + Adenine  (cytosol)
   Genes: fhw:RN87_08020 or fus:HMPREF0409_00604

3. S-Adenosyl-L-homocysteine homocysteinylribohydrolase, EC 3.2.2.9
   H2O + S-Adenosyl-homocysteine <-> S-Ribosylhomocysteine + Adenine  (cytosol)
   Genes: fhw:RN87_08020 or fus:HMPREF0409_00604

4. S-(5-deoxy-D-ribos-5-yl)-L-homocysteine homocysteine-lyase[(4S)-4,5-dihydroxypentan-2,3-dione-forming], EC 4.4.1.21
   S-Ribosylhomocysteine -> N-(3-Oxododecanoyl)homoserine lactone + Homocysteine  (cytosol)
   Genes: fhw:RN87_07645

5. 5-Methyltetrahydrofolate:L-homocysteine S-methyltransferase, EC 2.1.1.13
   5-Methyltetrahydrofolate + Homocysteine <-> L-Methionine + Tetrahydrofolate  (cytosol)
   Genes: fhw:RN87_11385 or daa:AKL17_2636

6. Methionine Adenosyltransferase, EC 2.5.1.6
   H2O + ATP + L-Methionine -> Phosphate + PPi + S-Adenosyl-L-methionine + H+  (cytosol)
   Genes: fhw:RN87_09840

7. DNA (cytosine-5-)-methyltransferase, EC 2.1.1.37
   DNA cytosine + S-Adenosyl-L-methionine <-> DNA 5-methylcytosine + S-Adenosyl-homocysteine + H+  (cytosol)
   Genes: mbh:MMB_0688 or echg:FY206_05140 or leo:AMK43_00600 or paco:AACT_1065 or ral:Rumal_2514

8. S-Adenosyl-L-homocysteine hydrolase, EC 3.3.1.1
   S-Adenosyl-homocysteine + H2O <-> Homocysteine + Adenosine  (cytosol)

9. L-Methionine methanethiol-lyase (deaminating), EC 4.4.1.11
   H2O + L-Methionine -> MTTL + NH3 + 2-Oxobutyrate  (cytosol)
   Genes: fhw:RN87_04690 or cbi:CLJ_B0032

10. 2-keto-4-methylthiobutyrate transamination, EC 2.6.1.5, 2.6.1.57
   4-methylthio 2-oxobutyrate + L-Glutamate <-> 2-Oxoglutarate + L-Methionine  (cytosol)
   Genes: fnc:HMPREF0946_00904

11. L-Cysteate:2-oxoglutarate aminotransferase, EC 2.6.1.1
   L-Cysteate + 2-Oxoglutarate <-> 3-Sulfopyruvate + L-Glutamate  (cytosol)
   Genes: fhw:RN87_08730

12. 3-Sulfino-L-Alanine:2-Oxoglutarate Aminotransferase, EC 2.6.1.1
   3-Sulfinoalanine + 2-Oxoglutarate <-> 3-Sulfinopyruvate + L-Glutamate  (cytosol)
   Genes: fhw:RN87_08730

13. CGT, EC 2.6.1.1, 2.6.1.3
   Mercaptopyruvate + L-Glutamate <-> 2-Oxoglutarate + L-Cysteine  (cytosol)
   Genes: fhw:RN87_08730

14. L-Cysteine Hydrogen-Sulfide-Lyase (Deaminating; Pyruvate-Forming), EC 4.1.99.1, 4.4.1.1, 4.4.1.28
   H2O + L-Cysteine -> H2S + NH3 + Pyruvate + H+  (cytosol)
   Genes: fhw:RN87_09120 or fhw:RN87_09085 or mfe:Mefer_1194 or fnc:HMPREF0946_00231

15. Cysteine Synthase, EC 2.5.1.47, 2.5.1.65
   H2S + O-Acetyl-L-serine -> Acetate + L-Cysteine  (cytosol)
   Genes: fhw:RN87_09400 or fus:HMPREF0409_02231 or fhw:RN87_04200

16. O-Acetyl-L-Homoserine Succinate-Lyase (Adding Cysteine), EC 2.5.1.48
   L-Cysteine + O-Acetyl-L-homoserine -> Acetate + H+ + Cystathionine  (cytosol)
   Genes: fhw:RN87_10765

17. O-Succinylhomoserine (Thiol)-Lyase, EC 2.5.1.48, 4.2.99.9
   L-Cysteine + O-Succinyl-L-homoserine -> Succinate + H+ + (2R)-2-azaniumyl-4-{[(2R)-2-azaniumyl-2-carboxylatoethyl]sulfanyl}butanoate  (cytosol)
   Genes: fhw:RN87_10765

18. Beta-cystathionase, EC 4.4.1.8
   (2R)-2-azaniumyl-4-{[(2R)-2-azaniumyl-2-carboxylatoethyl]sulfanyl}butanoate + H2O -> Homocysteine + NH3 + Pyruvate  (cytosol)
   Genes: fhw:RN87_09120 or fhw:RN87_09085 or fnc:HMPREF0946_00231

19. O-Acetyl-L-Homoserine:Hydrogen Sulfide S-(3-Amino-3-Carboxypropyl)Transferase, EC 2.5.1.49, 4.2.99.10
   H2S + O-Acetyl-L-homoserine -> Acetate + Homocysteine  (cytosol)
   Genes: fhw:RN87_10880

20. 3-Mercaptolactate:NAD+ oxidoreductase, EC 1.1.1.27
   3-Mercaptolactate + NAD <-> NADH + H+ + Mercaptopyruvate  (cytosol)
   Genes: fhw:RN87_08600

21. L-Serine hydro-lyase (deaminating), EC 4.3.1.17
   L-Serine <-> Dehydroalanine + H2O  (cytosol)
   Genes: fhw:RN87_08525

22. Homoserine O-Succinyltransferase, EC 2.3.1.46
   Succinyl-CoA + L-Homoserine -> O-Succinyl-L-homoserine + CoA  (cytosol)
   Genes: fhw:RN87_04190 or meye:TL18_05865

23. METBALT-RXN, EC 2.5.1.48, 4.3.1.-
   H2O + O-Succinyl-L-homoserine -> NH3 + Succinate + H+ + 2-Oxobutyrate  (cytosol)
   Genes: fhw:RN87_10765

24. Acetyl-CoA:L-homoserine O-acetyltransferase, EC 2.3.1.31
   Acetyl-CoA + L-Homoserine -> O-Acetyl-L-homoserine + CoA  (cytosol)
   Genes: fhw:RN87_04190 or meye:TL18_05865

25. Serine Acetyltransferase, EC 2.3.1.30
   Acetyl-CoA + L-Serine <-> CoA + O-Acetyl-L-serine  (cytosol)
   Genes: fhw:RN87_04195